A KEGG organism pathway
Organism: Mesobacillus subterraneus (Prokaryotes > Bacteria > Bacilli > Mesobacillus) (part 2 of 2)
Projected from a reference pathway through KEGG orthologs, so not all of it need apply to this organism.

## Further reactions
Acetyl-CoA <=> Malonyl-CoA. ATP + Acetyl-CoA + HCO3- <=> ADP + Orthophosphate + Malonyl-CoA (R00742, EC 6.4.1.2). Catalysed by acetyl-CoA carboxylase, biotin carboxylase subunit: accC (LC048_05620), LC048_13455; acetyl-CoA carboxylase carboxyl transferase subunit beta: accD (LC048_03790); acetyl-CoA carboxylase biotin carboxyl carrier protein: accB (LC048_05615), LC048_13450.
Acetaldehyde <=> Acetate. Acetaldehyde + NAD+ + H2O <=> Acetate + NADH + H+ (R00710, EC 1.2.1.3). Catalysed by aldehyde dehydrogenase (NAD+): LC048_10885, LC048_12280.
Acetate <=> Acetyl-CoA. ATP + Acetate + CoA <=> AMP + Diphosphate + Acetyl-CoA (R00235, EC 6.2.1.1). Catalysed by acetyl-CoA synthetase: LC048_03590.
Propanoyl-CoA + Acetyl-CoA <=> 2-Methylacetoacetyl-CoA. Propanoyl-CoA + Acetyl-CoA <=> CoA + 2-Methylacetoacetyl-CoA (R00927, EC 2.3.1.16). Catalysed by acetyl-CoA acyltransferase: LC048_01400.
cis-beta-D-Glucosyl-2-hydroxycinnamate <=> cis-2-Hydroxycinnamate. cis-beta-D-Glucosyl-2-hydroxycinnamate + H2O <=> cis-2-Hydroxycinnamate + D-Glucose (R04998, EC 3.2.1.21). Catalysed by beta-glucosidase: LC048_02605, LC048_11155.
Malonyl-CoA <=> Dodecanoyl-[acyl-carrier protein]. Malonyl-CoA + Acetyl-CoA <=> Dodecanoyl-[acyl-carrier protein] (R11671). Catalysed by 3-oxoacyl-[acyl-carrier protein] reductase: LC048_02265, LC048_07725, LC048_10925, LC048_12530, fabG (LC048_13075), fabG (LC048_15575); enoyl-[acyl-carrier protein] reductase I: fabI (LC048_14960); [acyl-carrier-protein] S-malonyltransferase: fabD.
L-Aspartate <=> Oxaloacetate. L-Aspartate + 2-Oxoglutarate <=> Oxaloacetate + L-Glutamate (R00355, EC 2.6.1.1). Catalysed by aspartate aminotransferase: LC048_06660.
Oxaloacetate <=> Phosphoenolpyruvate. ATP + Oxaloacetate <=> ADP + Phosphoenolpyruvate + CO2 (R00341, EC 4.1.1.49). Catalysed by phosphoenolpyruvate carboxykinase (ATP): pckA (LC048_03125).
sn-Glycerol 1-phosphate <=> Heptaprenylglyceryl phosphate. sn-Glycerol 1-phosphate + all-trans-Heptaprenyl diphosphate <=> Heptaprenylglyceryl phosphate + Diphosphate (R12699, EC 2.5.1.-). Catalysed by heptaprenylglyceryl phosphate synthase: LC048_21345.
Heptaprenylglycerol <=> Diacetylheptaprenylglycerol. Heptaprenylglycerol + 2 Acetyl-CoA <=> Diacetylheptaprenylglycerol + 2 CoA (R12701, EC 2.3.1.-). Catalysed by heptaprenylglycerol acetyltransferase: LC048_01000.
Pyruvate <=> Acetyl-CoA. Pyruvate + CoA + NAD+ <=> Acetyl-CoA + CO2 + NADH + H+ (R00209, EC 1.2.1.104). Catalysed by pyruvate dehydrogenase E1 component subunit alpha: pdhA (LC048_12210), pdhA (LC048_14075); pyruvate dehydrogenase E1 component subunit beta: LC048_14070; dihydrolipoyl dehydrogenase: lpdA; pyruvate dehydrogenase E2 component (dihydrolipoyllysine-residue acetyltransferase): LC048_12200, LC048_14065.
Pyruvate <=> Acetyl-CoA. 2 Reduced ferredoxin + Acetyl-CoA + CO2 + 2 H+ <=> 2 Oxidized ferredoxin + Pyruvate + CoA (R01196, EC 1.2.7.1, 1.2.7.11). Catalysed by pyruvate ferredoxin oxidoreductase alpha subunit: LC048_14430; pyruvate ferredoxin oxidoreductase gamma subunit: LC048_14435; 2-oxoglutarate/2-oxoacid ferredoxin oxidoreductase subunit alpha: LC048_12475, LC048_16355; 2-oxoglutarate/2-oxoacid ferredoxin oxidoreductase subunit beta: LC048_12470, LC048_16350.
L-Tyrosine <=> 3-(4-Hydroxyphenyl)pyruvate. L-Tyrosine + 2-Oxoglutarate <=> 3-(4-Hydroxyphenyl)pyruvate + L-Glutamate (R00734, EC 2.6.1.1, 2.6.1.9). Catalysed by aspartate aminotransferase: LC048_06660; histidinol-phosphate aminotransferase: hisC.
Dimethylallyl diphosphate <=> tRNA containing 6-isopentenyladenosine. Dimethylallyl diphosphate + tRNA adenine <=> Diphosphate + tRNA containing 6-isopentenyladenosine (R01122, EC 2.5.1.75). Catalysed by tRNA dimethylallyltransferase: miaA (LC048_12370).
Dimethylallyl diphosphate <=> 1-Hydroxy-2-methyl-2-butenyl 4-diphosphate. Dimethylallyl diphosphate + 2 Oxidized ferredoxin + H2O <=> 1-Hydroxy-2-methyl-2-butenyl 4-diphosphate + 2 Reduced ferredoxin + 2 H+ (R08210, EC 1.17.7.4). Catalysed by 4-hydroxy-3-methylbut-2-en-1-yl diphosphate reductase: LC048_05165.
Menaquinone <=> Menaquinol. Menaquinone + H+ + NADH <=> Menaquinol + NAD+ (R02964, EC 1.6.5.2). Catalysed by NAD(P)H dehydrogenase (quinone): LC048_19890; NAD(P)H dehydrogenase (quinone): wrbA (LC048_20450).
Phylloquinol <=> Phylloquinone. Phylloquinone + NADH + H+ <=> Phylloquinol + NAD+ (R03816, EC 1.6.5.2). Catalysed by NAD(P)H dehydrogenase (quinone): LC048_19890; NAD(P)H dehydrogenase (quinone): wrbA.
L-Valine <=> 3-Methyl-2-oxobutanoic acid. L-Valine + H2O + NAD+ <=> 3-Methyl-2-oxobutanoic acid + Ammonia + NADH + H+ (R01434, EC 1.4.1.9). Catalysed by leucine dehydrogenase: bcd (LC048_05715).
L-Isoleucine <=> (S)-3-Methyl-2-oxopentanoic acid. L-Isoleucine + NAD+ + H2O <=> (S)-3-Methyl-2-oxopentanoic acid + Ammonia + NADH + H+ (R02196, EC 1.4.1.9). Catalysed by leucine dehydrogenase: bcd.
2-Oxoglutarate <=> Succinyl-CoA. 2 Reduced ferredoxin + Succinyl-CoA + CO2 + 2 H+ <=> 2 Oxidized ferredoxin + 2-Oxoglutarate + CoA (R01197, EC 1.2.7.11, 1.2.7.3). Catalysed by 2-oxoglutarate/2-oxoacid ferredoxin oxidoreductase subunit alpha: LC048_12475, LC048_16355; 2-oxoglutarate/2-oxoacid ferredoxin oxidoreductase subunit beta: LC048_12470, LC048_16350; 2-oxoglutarate ferredoxin oxidoreductase subunit delta: LC048_16360; 2-oxoglutarate ferredoxin oxidoreductase subunit gamma: LC048_16345.
2-Oxoglutarate <=> Succinyl-CoA. 2-Oxoglutarate + CoA + NAD+ <=> Succinyl-CoA + CO2 + NADH + H+ (R08549, EC 1.2.1.105). Catalysed by dihydrolipoyl dehydrogenase: lpdA; 2-oxoglutarate dehydrogenase E2 component (dihydrolipoamide succinyltransferase): odhB (LC048_07935).
L-Glutamate <=> L-Glutamyl 5-phosphate. ATP + L-Glutamate <=> ADP + L-Glutamyl 5-phosphate (R00239, EC 2.7.2.11). Catalysed by glutamate 5-kinase: proB (LC048_20060).
L-Glutamate <=> N-Acetyl-L-glutamate. Acetyl-CoA + L-Glutamate <=> CoA + N-Acetyl-L-glutamate (R00259, EC 2.3.1.1). Catalysed by glutamate N-acetyltransferase / amino-acid N-acetyltransferase: argJ (LC048_15260).
N-Acetyl-L-glutamate <=> N-Acetyl-L-glutamate 5-phosphate. ATP + N-Acetyl-L-glutamate <=> ADP + N-Acetyl-L-glutamate 5-phosphate (R02649, EC 2.7.2.8). Catalysed by acetylglutamate kinase: argB (LC048_15255).
Uroporphyrinogen I <=> Coproporphyrinogen I. Uroporphyrinogen I <=> Coproporphyrinogen I + 4 CO2 (R04972, EC 4.1.1.37). Catalysed by uroporphyrinogen decarboxylase: hemE.
Coproporphyrinogen III <=> Coproporphyrin III. Coproporphyrinogen III + 3 Oxygen <=> Coproporphyrin III + 3 Hydrogen peroxide (R04178, EC 1.3.3.15). Catalysed by protoporphyrinogen/coproporphyrinogen III oxidase: hemY.
Heme <=> Heme O. Heme + H2O + trans,trans-Farnesyl diphosphate <=> Heme O + Diphosphate (R07411, EC 2.5.1.141). Catalysed by heme o synthase: cyoE (LC048_13930).
Heme O <=> Heme A. Heme O + H2O + 2 Acceptor <=> Heme A + 2 Reduced acceptor (R07412, EC 1.17.99.9). Catalysed by heme a synthase: LC048_13935.
L-Serine <=> Pyruvate. L-Serine <=> Pyruvate + Ammonia (R00220, EC 4.3.1.17, 4.3.1.19). Catalysed by L-serine dehydratase: sdaAA (LC048_18320), sdaAB (LC048_18325); threonine dehydratase: ilvA (LC048_07060), ilvA (LC048_19160).
O-Phospho-L-serine <=> 3-Phosphonooxypyruvate. O-Phospho-L-serine + 2-Oxoglutarate <=> 3-Phosphonooxypyruvate + L-Glutamate (R04173, EC 2.6.1.52). Catalysed by phosphoserine aminotransferase: serC (LC048_15820).
L-Cystathionine <=> L-Cysteine. L-Cystathionine + H2O <=> L-Cysteine + Ammonia + 2-Oxobutanoate (R01001, EC 4.4.1.1). Catalysed by cystathionine gamma-lyase / homocysteine desulfhydrase: LC048_11955.
L-Cystathionine <=> L-Homocysteine. L-Cystathionine + H2O <=> L-Homocysteine + Ammonia + Pyruvate (R01286, EC 4.4.1.13). Catalysed by cysteine-S-conjugate beta-lyase: metC (LC048_10020); cysteine-S-conjugate beta-lyase: LC048_01840.
L-Homocysteine <=> L-Methionine. 5-Methyltetrahydrofolate + L-Homocysteine <=> Tetrahydrofolate + L-Methionine (R00946, EC 2.1.1.13). Catalysed by methionine synthase / methylenetetrahydrofolate reductase (NADH): LC048_10025.
2-(2'-Methylthio)ethylmalic acid <=> 3-(2'-Methylthio)ethylmalic acid (R08620, EC 4.2.1.170). Catalysed by 3-isopropylmalate/(R)-2-methylmalate dehydratase large subunit: leuC.
2-Oxo-5-methylthiopentanoic acid <=> Homomethionine. 2-Oxo-5-methylthiopentanoic acid + L-Amino acid <=> Homomethionine + 2-Oxo acid (R08622, EC 2.6.1.-). Catalysed by branched-chain amino acid aminotransferase: ilvE.
D-Glycerate <=> 2-Phospho-D-glycerate. D-Glycerate + ATP <=> 2-Phospho-D-glycerate + ADP (R08572, EC 2.7.1.165). Catalysed by glycerate 2-kinase: LC048_09620.
2-Phospho-D-glycerate <=> Phosphoenolpyruvate. 2-Phospho-D-glycerate <=> Phosphoenolpyruvate + H2O (R00658, EC 4.2.1.11). Catalysed by enolase 1/2/3: eno (LC048_01130).
2-Phospho-D-glycerate <=> 3-Phospho-D-glycerate (R01518, EC 5.4.2.11). Catalysed by 2,3-bisphosphoglycerate-dependent phosphoglycerate mutase: LC048_05860, LC048_11880, LC048_17060.
Ammonia <=> L-Glutamine. L-Glutamine + H2O <=> L-Glutamate + Ammonia (R00256, EC 3.5.1.2, 6.3.5.5). Catalysed by glutaminase: glsA (LC048_08365); carbamoyl-phosphate synthase large subunit: carB, LC048_15240; carbamoyl-phosphate synthase small subunit: LC048_13245, LC048_15245; phosphoribosylformylglycinamidine synthase subunit PurQ / glutaminase: purQ (LC048_21400).
Acarbose <=> Acarbose 7IV-phosphate. ATP + Acarbose <=> ADP + Acarbose 7IV-phosphate (R11184, EC 2.7.1.187). Catalysed by acarbose 7IV-phosphotransferase: LC048_10325.
L-Proline <=> (S)-1-Pyrroline-5-carboxylate. L-Proline + NAD+ <=> (S)-1-Pyrroline-5-carboxylate + NADH + H+ (R01248, EC 1.5.1.2). Catalysed by pyrroline-5-carboxylate reductase: proC (LC048_05895), proC (LC048_18495).
L-Proline <=> (S)-1-Pyrroline-5-carboxylate. L-Proline + NADP+ <=> (S)-1-Pyrroline-5-carboxylate + NADPH + H+ (R01251, EC 1.5.1.2). Catalysed by pyrroline-5-carboxylate reductase: proC.
L-Proline <=> (S)-1-Pyrroline-5-carboxylate. L-Proline + Quinone <=> (S)-1-Pyrroline-5-carboxylate + Hydroquinone (R01253, EC 1.5.5.2). Catalysed by proline dehydrogenase: LC048_01380.
ATP + Glycerol <=> ADP + sn-Glycerol 3-phosphate (R00847, EC 2.7.1.30). Catalysed by glycerol kinase: glpK (LC048_24830).
Links D-Glyceraldehyde and D-Glycerate. D-Glyceraldehyde + NAD+ + H2O <=> D-Glycerate + NADH + H+ (R01752, EC 1.2.1.3). Catalysed by aldehyde dehydrogenase (NAD+): LC048_10885, LC048_12280.
CDP-diacylglycerol <=> Phosphatidylserine. CDP-diacylglycerol + L-Serine <=> CMP + Phosphatidylserine (R01800, EC 2.7.8.8). Catalysed by CDP-diacylglycerol---serine O-phosphatidyltransferase: pssA (LC048_04860), pssA (LC048_09230).
Phosphatidylserine <=> Phosphatidylethanolamine. Phosphatidylserine <=> Phosphatidylethanolamine + CO2 (R02055, EC 4.1.1.65). Catalysed by phosphatidylserine decarboxylase: LC048_04865.
Phosphatidate <=> CDP-diacylglycerol. CTP + Phosphatidate <=> Diphosphate + CDP-diacylglycerol (R01799, EC 2.7.7.41). Catalysed by phosphatidate cytidylyltransferase: LC048_12720.
Phosphatidate <=> 1-Acyl-sn-glycerol 3-phosphate. Phosphatidate + CoA <=> 1-Acyl-sn-glycerol 3-phosphate + Acyl-CoA (R02241, EC 2.3.1.51). Catalysed by 1-acyl-sn-glycerol-3-phosphate acyltransferase: LC048_06395, LC048_07050.
Phosphatidylethanolamine <=> Phosphatidyl-N-methylethanolamine. S-Adenosyl-L-methionine + Phosphatidylethanolamine <=> S-Adenosyl-L-homocysteine + Phosphatidyl-N-methylethanolamine (R02056, EC 2.1.1.17). Catalysed by phosphatidylethanolamine/phosphatidyl-N-methylethanolamine N-methyltransferase: LC048_05880.
Phosphatidyl-N-methylethanolamine <=> Phosphatidyl-N-dimethylethanolamine. S-Adenosyl-L-methionine + Phosphatidyl-N-methylethanolamine <=> S-Adenosyl-L-homocysteine + Phosphatidyl-N-dimethylethanolamine (R03424, EC 2.1.1.71). Catalysed by phosphatidylethanolamine/phosphatidyl-N-methylethanolamine N-methyltransferase: LC048_05880.
Phosphatidyl-N-dimethylethanolamine <=> Phosphatidylcholine. S-Adenosyl-L-methionine + Phosphatidyl-N-dimethylethanolamine <=> S-Adenosyl-L-homocysteine + Phosphatidylcholine (R01320, EC 2.1.1.71). Catalysed by phosphatidylethanolamine/phosphatidyl-N-methylethanolamine N-methyltransferase: LC048_05880.
ADP <=> ATP. ATP + NDP <=> ADP + Nucleoside triphosphate (R00331, EC 2.7.4.6). Catalysed by nucleoside-diphosphate kinase: ndk (LC048_06495).
L-Ornithine <=> L-Glutamate 5-semialdehyde. L-Ornithine + 2-Oxoglutarate <=> L-Glutamate 5-semialdehyde + L-Glutamate (R00667, EC 2.6.1.13). Catalysed by ornithine--oxo-acid transaminase: LC048_01880.
L-Glutamate 5-semialdehyde <=> L-Glutamyl 5-phosphate. L-Glutamate 5-semialdehyde + Orthophosphate + NADP+ <=> L-Glutamyl 5-phosphate + NADPH + H+ (R03313, EC 1.2.1.41). Catalysed by glutamate-5-semialdehyde dehydrogenase: LC048_20055.
S-Adenosylmethioninamine + Putrescine <=> Spermidine. S-Adenosylmethioninamine + Putrescine <=> 5'-Methylthioadenosine + Spermidine (R01920, EC 2.5.1.16). Catalysed by spermidine synthase: speE (LC048_23830).
sn-Glycerol 3-phosphate <=> Glycerone phosphate. sn-Glycerol 3-phosphate + NAD+ <=> Glycerone phosphate + NADH + H+ (R00842, EC 1.1.1.94). Catalysed by glycerol-3-phosphate dehydrogenase (NAD(P)+): LC048_06435.
sn-Glycerol 3-phosphate <=> Glycerone phosphate. sn-Glycerol 3-phosphate + NADP+ <=> Glycerone phosphate + NADPH + H+ (R00844, EC 1.1.1.94). Catalysed by glycerol-3-phosphate dehydrogenase (NAD(P)+): LC048_06435.
sn-Glycerol 3-phosphate <=> Glycerone phosphate. sn-Glycerol 3-phosphate + FAD <=> Glycerone phosphate + FADH2 (R00848, EC 1.1.5.3). Catalysed by glycerol-3-phosphate dehydrogenase: LC048_18580.
sn-Glycerol 3-phosphate <=> 1-Acyl-sn-glycerol 3-phosphate. Acyl phosphate + sn-Glycerol 3-phosphate <=> 1-Acyl-sn-glycerol 3-phosphate + Orthophosphate (R12241, EC 2.3.1.275). Catalysed by acyl phosphate:glycerol-3-phosphate acyltransferase: plsY (LC048_09600), plsY (LC048_21220).
2-Polyprenyl-6-methoxy-1,4-benzoquinone <=> 2-Polyprenyl-3-methyl-6-methoxy-1,4-benzoquinone. 2-Polyprenyl-6-methoxy-1,4-benzoquinone + S-Adenosyl-L-methionine <=> 2-Polyprenyl-3-methyl-6-methoxy-1,4-benzoquinone + S-Adenosyl-L-homocysteine (R08774). Catalysed by demethylmenaquinone methyltransferase / 2-methoxy-6-polyprenyl-1,4-benzoquinol methylase: LC048_06485.
D-Fructose 6-phosphate <=> D-Fructose 1,6-bisphosphate. ATP + D-Fructose 6-phosphate <=> ADP + D-Fructose 1,6-bisphosphate (R00756, EC 2.7.1.11). Catalysed by 6-phosphofructokinase 1: pfkA (LC048_03800).
D-Fructose 1,6-bisphosphate <=> Glycerone phosphate + D-Glyceraldehyde 3-phosphate (R01068, EC 4.1.2.13). Catalysed by fructose-bisphosphate aldolase, class II: LC048_23930.
D-Glyceraldehyde 3-phosphate <=> Glycerone phosphate (R01015, EC 5.3.1.1). Catalysed by triosephosphate isomerase (TIM): tpiA (LC048_01120).
D-Glyceraldehyde 3-phosphate <=> 3-Phospho-D-glyceroyl phosphate. D-Glyceraldehyde 3-phosphate + Orthophosphate + NAD+ <=> 3-Phospho-D-glyceroyl phosphate + NADH + H+ (R01061, EC 1.2.1.12, 1.2.1.59). Catalysed by glyceraldehyde 3-phosphate dehydrogenase (phosphorylating): gap (LC048_01110); glyceraldehyde-3-phosphate dehydrogenase (NAD(P)+) (phosphorylating): LC048_03885.
D-Glyceraldehyde 3-phosphate <=> 3-Phospho-D-glyceroyl phosphate. D-Glyceraldehyde 3-phosphate + Orthophosphate + NADP+ <=> 3-Phospho-D-glyceroyl phosphate + NADPH + H+ (R01063, EC 1.2.1.59). Catalysed by glyceraldehyde-3-phosphate dehydrogenase (NAD(P)+) (phosphorylating): LC048_03885.
D-Glyceraldehyde 3-phosphate + D-Fructose 6-phosphate <=> D-Erythrose 4-phosphate + D-Xylulose 5-phosphate. D-Fructose 6-phosphate + D-Glyceraldehyde 3-phosphate <=> D-Erythrose 4-phosphate + D-Xylulose 5-phosphate (R01067, EC 2.2.1.1). Catalysed by transketolase: tkt (LC048_12040).
D-Glyceraldehyde 3-phosphate + Sedoheptulose 7-phosphate <=> D-Xylulose 5-phosphate + D-Ribose 5-phosphate. Sedoheptulose 7-phosphate + D-Glyceraldehyde 3-phosphate <=> D-Ribose 5-phosphate + D-Xylulose 5-phosphate (R01641, EC 2.2.1.1). Catalysed by transketolase: tkt.
D-Ribose 5-phosphate <=> 5-Phospho-alpha-D-ribose 1-diphosphate. ATP + D-Ribose 5-phosphate <=> AMP + 5-Phospho-alpha-D-ribose 1-diphosphate (R01049, EC 2.7.6.1). Catalysed by ribose-phosphate pyrophosphokinase: LC048_22715.
D-Ribose 5-phosphate <=> D-Ribulose 5-phosphate (R01056, EC 5.3.1.6). Catalysed by ribose 5-phosphate isomerase B: rpiB (LC048_24025).
D-Glyceraldehyde 3-phosphate + Sedoheptulose 7-phosphate <=> D-Erythrose 4-phosphate + D-Fructose 6-phosphate. Sedoheptulose 7-phosphate + D-Glyceraldehyde 3-phosphate <=> D-Erythrose 4-phosphate + D-Fructose 6-phosphate (R08575, EC 2.2.1.2). Catalysed by transaldolase: fsa (LC048_23935).
D-Fructose 6-phosphate <=> D-Fructose 1,6-bisphosphate. D-Fructose 1,6-bisphosphate + H2O <=> D-Fructose 6-phosphate + Orthophosphate (R00762, EC 3.1.3.11). Catalysed by fructose-1,6-bisphosphatase II: glpX (LC048_01580), glpX (LC048_23945).
2-Oxoadipate <=> Glutaryl-CoA. 2-Oxoadipate + CoA + NAD+ <=> Glutaryl-CoA + CO2 + NADH + H+ (R01933, EC 1.2.1.-). Catalysed by dihydrolipoyl dehydrogenase: lpdA; 2-oxoglutarate dehydrogenase E2 component (dihydrolipoamide succinyltransferase): odhB.
Indole <=> L-Tryptophan. L-Serine + Indole <=> L-Tryptophan + H2O (R00674, EC 4.2.1.20). Catalysed by tryptophan synthase alpha chain: trpA; tryptophan synthase beta chain: trpB.
S-Adenosyl-L-methionine <=> S-Adenosylmethioninamine. S-Adenosyl-L-methionine + H+ <=> S-Adenosylmethioninamine + CO2 (R00178, EC 4.1.1.50). Catalysed by S-adenosylmethionine decarboxylase: speD (LC048_03370), speD (LC048_03890).
2,3,4,5-Tetrahydrodipicolinate <=> N-Acetyl-L-2-amino-6-oxopimelate. 2,3,4,5-Tetrahydrodipicolinate + Acetyl-CoA + H2O <=> N-Acetyl-L-2-amino-6-oxopimelate + CoA (R04364, EC 2.3.1.89). Catalysed by tetrahydrodipicolinate N-acetyltransferase: dapD (LC048_14140).
L-Arginine <=> Urea + L-Ornithine. L-Arginine + H2O <=> L-Ornithine + Urea (R00551, EC 3.5.3.1). Catalysed by arginase: rocF (LC048_22005).
L-Arginine <=> L-Citrulline. L-Arginine + H2O <=> L-Citrulline + Ammonia (R00552, EC 3.5.3.6). Catalysed by arginine deiminase: arcA (LC048_09450).
L-Arginine <=> Agmatine. L-Arginine <=> Agmatine + CO2 (R00566, EC 4.1.1.19). Catalysed by arginine decarboxylase: LC048_14025.
Agmatine <=> Putrescine. Agmatine + H2O <=> Putrescine + Urea (R01157, EC 3.5.3.11). Catalysed by agmatinase: speB (LC048_23835).
Prephenate <=> 3-(4-Hydroxyphenyl)pyruvate. Prephenate + NAD+ <=> 3-(4-Hydroxyphenyl)pyruvate + CO2 + NADH + H+ (R01728, EC 1.3.1.12). Catalysed by prephenate dehydrogenase: LC048_06525.
Isocitrate <=> Oxalosuccinate. Isocitrate + NADP+ <=> Oxalosuccinate + NADPH + H+ (R01899, EC 1.1.1.42). Catalysed by isocitrate dehydrogenase: icd (LC048_03830), LC048_10820.
Oxalosuccinate <=> 2-Oxoglutarate. Oxalosuccinate <=> 2-Oxoglutarate + CO2 (R00268, EC 1.1.1.42). Catalysed by isocitrate dehydrogenase: icd, LC048_10820.
(S)-Malate <=> Oxaloacetate. (S)-Malate + Quinone <=> Oxaloacetate + Hydroquinone (R00361, EC 1.1.5.4). Catalysed by malate dehydrogenase (quinone): LC048_23305.
(S)-Malate <=> Fumarate. (S)-Malate <=> Fumarate + H2O (R01082, EC 4.2.1.2). Catalysed by fumarate hydratase, class I: LC048_17460; fumarate hydratase, class II: fumC (LC048_15995).
D-Glucose 1-phosphate <=> alpha-D-Glucose 6-phosphate (R00959, EC 5.4.2.2). Catalysed by phosphoglucomutase: LC048_16215.
alpha-D-Glucose 6-phosphate <=> beta-D-Glucose 6-phosphate (R02739, EC 5.3.1.9). Catalysed by glucose-6-phosphate isomerase: LC048_01910.
beta-D-Glucose 6-phosphate <=> D-Glucono-1,5-lactone 6-phosphate. beta-D-Glucose 6-phosphate + NADP+ <=> D-Glucono-1,5-lactone 6-phosphate + NADPH + H+ (R02736, EC 1.1.1.363, 1.1.1.49). Catalysed by glucose-6-phosphate 1-dehydrogenase: zwf (LC048_05850).
D-Glucono-1,5-lactone 6-phosphate <=> 6-Phospho-D-gluconate. D-Glucono-1,5-lactone 6-phosphate + H2O <=> 6-Phospho-D-gluconate (R02035, EC 3.1.1.31). Catalysed by 6-phosphogluconolactonase: LC048_02220.
6-Phospho-D-gluconate <=> D-Ribulose 5-phosphate. 6-Phospho-D-gluconate + NADP+ <=> D-Ribulose 5-phosphate + CO2 + NADPH + H+ (R01528, EC 1.1.1.44). Catalysed by 6-phosphogluconate dehydrogenase: gndA (LC048_05830), gnd (LC048_17590).
6-Phospho-D-gluconate <=> D-Ribulose 5-phosphate. 6-Phospho-D-gluconate + NAD+ <=> D-Ribulose 5-phosphate + CO2 + NADH + H+ (R10221, EC 1.1.1.343). Catalysed by 6-phosphogluconate dehydrogenase: gndA, gnd.
beta-D-Glucose 6-phosphate <=> D-Glucono-1,5-lactone 6-phosphate. beta-D-Glucose 6-phosphate + NAD+ <=> D-Glucono-1,5-lactone 6-phosphate + NADH + H+ (R10907, EC 1.1.1.363). Catalysed by glucose-6-phosphate 1-dehydrogenase: zwf.
alpha-D-Glucose 6-phosphate <=> beta-D-Fructose 6-phosphate (R02740, EC 5.3.1.9). Catalysed by glucose-6-phosphate isomerase: LC048_01910.
alpha-D-Glucose 6-phosphate <=> D-Fructose 6-phosphate (R13199, EC 5.3.1.9). Catalysed by glucose-6-phosphate isomerase: LC048_01910.
D-Glucose 1-phosphate <=> D-Glucose 6-phosphate (R08639, EC 5.4.2.2). Catalysed by phosphoglucomutase: LC048_16215.
D-Glucose 6-phosphate <=> D-Glucose. ATP + D-Glucose <=> ADP + D-Glucose 6-phosphate (R00299, EC 2.7.1.2). Catalysed by glucokinase: LC048_05360.
D-Glucose 6-phosphate <=> D-Fructose 6-phosphate (R00771, EC 5.3.1.9). Catalysed by glucose-6-phosphate isomerase: LC048_01910.
1D-myo-Inositol 3-phosphate <=> myo-Inositol. 1D-myo-Inositol 3-phosphate + H2O <=> myo-Inositol + Orthophosphate (R01187, EC 3.1.3.25). Catalysed by myo-inositol-1(or 4)-monophosphatase: LC048_14000.
Starch <=> D-Glucose 1-phosphate. Starch + Orthophosphate <=> Amylose + D-Glucose 1-phosphate (R02111, EC 2.4.1.1). Catalysed by pullulanase: pulA (LC048_03395).
Starch <=> Maltose + Dextrin. Starch <=> Dextrin + Maltose (R02112, EC 3.2.1.133). Catalysed by cyclomaltodextrinase / maltogenic alpha-amylase / neopullulanase: LC048_15445.
Maltodextrin <=> Maltose. Maltodextrin + H2O <=> Maltose (R11262, EC 3.2.1.133). Catalysed by cyclomaltodextrinase / maltogenic alpha-amylase / neopullulanase: LC048_15445.
L-Homoserine <=> O-Succinyl-L-homoserine. Succinyl-CoA + L-Homoserine <=> CoA + O-Succinyl-L-homoserine (R01777, EC 2.3.1.46). Catalysed by homoserine O-succinyltransferase/O-acetyltransferase: metA (LC048_06965).
O-Succinyl-L-homoserine <=> Succinate + L-Cystathionine. O-Succinyl-L-homoserine + L-Cysteine <=> L-Cystathionine + Succinate (R03260, EC 2.5.1.48). Catalysed by cystathionine gamma-synthase: LC048_10015.
Succinate <=> Succinyl-CoA. ATP + Succinate + CoA <=> ADP + Orthophosphate + Succinyl-CoA (R00405, EC 6.2.1.5). Catalysed by succinyl-CoA synthetase alpha subunit: sucD (LC048_12975); succinyl-CoA synthetase beta subunit: sucC (LC048_12980).
Succinate <=> Fumarate. Quinone + Succinate <=> Hydroquinone + Fumarate (R02164, EC 1.3.5.1). Catalysed by succinate dehydrogenase flavoprotein subunit: sdhA (LC048_04125), sdhA (LC048_16800); succinate dehydrogenase iron-sulfur subunit: sdhB (LC048_04130); succinate dehydrogenase cytochrome b subunit: LC048_04120, LC048_16805.
L-Threonine <=> Glycine. L-Threonine <=> Glycine + Acetaldehyde (R00751, EC 4.1.2.48). Catalysed by threonine aldolase: LC048_08600.
L-Threonine <=> 2-Oxobutanoate. L-Threonine <=> 2-Oxobutanoate + Ammonia (R00996, EC 4.3.1.19). Catalysed by threonine dehydratase: ilvA.
Aminofructose 6-phosphate <=> Iminoerythrose 4-phosphate. Aminofructose 6-phosphate + D-Ribose 5-phosphate <=> Iminoerythrose 4-phosphate + Sedoheptulose 7-phosphate (R06590, EC 2.2.1.1). Catalysed by transketolase: tkt.
AMP <=> ADP. ATP + AMP <=> 2 ADP (R00127, EC 2.7.4.3). Catalysed by adenylate kinase: LC048_22190.
IMP <=> 1-(5'-Phosphoribosyl)-5-formamido-4-imidazolecarboxamide. IMP + H2O <=> 1-(5'-Phosphoribosyl)-5-formamido-4-imidazolecarboxamide (R01127, EC 3.5.4.10). Catalysed by phosphoribosylaminoimidazolecarboxamide formyltransferase / IMP cyclohydrolase: purH (LC048_21375).
IMP <=> Xanthosine 5'-phosphate. IMP + NAD+ + H2O <=> Xanthosine 5'-phosphate + NADH + H+ (R01130, EC 1.1.1.205). Catalysed by IMP dehydrogenase: guaB (LC048_22960).
Xanthosine 5'-phosphate <=> Xanthine. Xanthosine 5'-phosphate + Diphosphate <=> Xanthine + 5-Phospho-alpha-D-ribose 1-diphosphate (R02142, EC 2.4.2.22, 2.4.2.8). Catalysed by hypoxanthine phosphoribosyltransferase: hpt (LC048_22615); xanthine phosphoribosyltransferase: LC048_11945.
Xanthosine 5'-phosphate <=> Xanthosine. Xanthosine 5'-phosphate + H2O <=> Xanthosine + Orthophosphate (R02719, EC 3.1.3.5). Catalysed by 2',3'-cyclic-nucleotide 2'-phosphodiesterase / 3'-nucleotidase / 5'-nucleotidase: LC048_00340.
Xanthosine <=> Xanthine. Xanthosine + H2O <=> Xanthine + D-Ribose (R02143, EC 3.2.2.1). Catalysed by purine nucleosidase: LC048_07095, LC048_09675.
Xanthosine <=> Xanthine. Xanthosine + Orthophosphate <=> Xanthine + alpha-D-Ribose 1-phosphate (R02297, EC 2.4.2.1). Catalysed by purine-nucleoside phosphorylase: LC048_06050; purine-nucleoside phosphorylase: deoD (LC048_07610).
L-Asparagine <=> L-Aspartate. L-Asparagine + H2O <=> L-Aspartate + Ammonia (R00485, EC 3.5.1.1). Catalysed by L-asparaginase: LC048_06360.
L-Asparagine <=> L-Aspartate. ATP + L-Aspartate + L-Glutamine + H2O <=> AMP + Diphosphate + L-Asparagine + L-Glutamate (R00578, EC 6.3.5.4). Catalysed by asparagine synthase (glutamine-hydrolysing): asnB (LC048_03140), asnB (LC048_15455).
(S)-Lactate <=> Pyruvate. (S)-Lactate + NAD+ <=> Pyruvate + NADH + H+ (R00703, EC 1.1.1.27). Catalysed by L-lactate dehydrogenase: LC048_05325, LC048_11750, LC048_18310.
Ethanol <=> Acetaldehyde. Ethanol + NAD+ <=> Acetaldehyde + NADH + H+ (R00754, EC 1.1.1.1). Catalysed by S-(hydroxymethyl)glutathione dehydrogenase / alcohol dehydrogenase: LC048_08215; acetaldehyde dehydrogenase / alcohol dehydrogenase: adhE (LC048_10145).
5-Phosphoribosylamine <=> 5-Phospho-alpha-D-ribose 1-diphosphate. 5-Phosphoribosylamine + Diphosphate + L-Glutamate <=> L-Glutamine + 5-Phospho-alpha-D-ribose 1-diphosphate + H2O (R01072, EC 2.4.2.14). Catalysed by amidophosphoribosyltransferase: purF (LC048_21390).
L-Leucine <=> 4-Methyl-2-oxopentanoate. L-Leucine + H2O + NAD+ <=> 4-Methyl-2-oxopentanoate + Ammonia + NADH + H+ (R01088, EC 1.4.1.9). Catalysed by leucine dehydrogenase: bcd.
L-Leucine <=> 4-Methyl-2-oxopentanoate. L-Leucine + 2-Oxoglutarate <=> 4-Methyl-2-oxopentanoate + L-Glutamate (R01090, EC 2.6.1.42). Catalysed by branched-chain amino acid aminotransferase: ilvE.
Butanoyl-CoA <=> Crotonoyl-CoA. Butanoyl-CoA + FAD <=> FADH2 + Crotonoyl-CoA (R01175, EC 1.3.8.1, 1.3.8.7). Catalysed by butyryl-CoA dehydrogenase: LC048_23890; acyl-CoA dehydrogenase: LC048_09885.
beta-D-Glucose <=> beta-D-Glucose 6-phosphate. ATP + beta-D-Glucose <=> ADP + beta-D-Glucose 6-phosphate (R01600, EC 2.7.1.2). Catalysed by glucokinase: LC048_05360.
Apo-[acyl-carrier protein] <=> Acyl-carrier protein. CoA + Apo-[acyl-carrier protein] <=> Adenosine 3',5'-bisphosphate + Acyl-carrier protein (R01625, EC 2.7.8.7). Catalysed by holo-[acyl-carrier protein] synthase: acpS (LC048_21820).
alpha-D-Glucose <=> alpha-D-Glucose 6-phosphate. ATP + alpha-D-Glucose <=> ADP + alpha-D-Glucose 6-phosphate (R01786, EC 2.7.1.2). Catalysed by glucokinase: LC048_05360.
N-Acetylornithine <=> N-Acetyl-L-glutamate 5-semialdehyde. N-Acetylornithine + 2-Oxoglutarate <=> N-Acetyl-L-glutamate 5-semialdehyde + L-Glutamate (R02283, EC 2.6.1.11). Catalysed by acetylornithine/N-succinyldiaminopimelate aminotransferase: LC048_15250.
Prunasin <=> Mandelonitrile. Prunasin + H2O <=> Mandelonitrile + D-Glucose (R02558, EC 3.2.1.21). Catalysed by beta-glucosidase: LC048_02605, LC048_11155.
N6-Acetyl-LL-2,6-diaminoheptanedioate <=> LL-2,6-Diaminoheptanedioate. N6-Acetyl-LL-2,6-diaminoheptanedioate + H2O <=> Acetate + LL-2,6-Diaminoheptanedioate (R02733, EC 3.5.1.47). Catalysed by N-acetyldiaminopimelate deacetylase: LC048_14130.
Prunasin <=> Amygdalin. Prunasin + D-Glucose <=> Amygdalin + H2O (R02985, EC 3.2.1.21). Catalysed by beta-glucosidase: LC048_02605, LC048_11155.
(S)-3-Hydroxybutanoyl-CoA <=> Crotonoyl-CoA. (S)-3-Hydroxybutanoyl-CoA <=> Crotonoyl-CoA + H2O (R03026, EC 4.2.1.17). Catalysed by enoyl-CoA hydratase: LC048_12290.
(S)-2-Methylbutanoyl-CoA <=> 2-Methylbut-2-enoyl-CoA. (S)-2-Methylbutanoyl-CoA + Acceptor <=> 2-Methylbut-2-enoyl-CoA + Reduced acceptor (R03172, EC 1.3.8.1, 1.3.8.7). Catalysed by butyryl-CoA dehydrogenase: LC048_23890; acyl-CoA dehydrogenase: LC048_09885.
Links (S)-2-Methylbutanoyl-CoA and CoA. (S)-2-Methylbutanoyl-CoA + Enzyme N6-(dihydrolipoyl)lysine <=> CoA + [Dihydrolipoyllysine-residue (2-methylpropanoyl)transferase] S-(2-methylbutanoyl)dihydrolipoyllysine (R03174, EC 2.3.1.168). Catalysed by 2-oxoisovalerate dehydrogenase E2 component (dihydrolipoyl transacylase): LC048_05740.
5'-Phosphoribosylglycinamide <=> 5'-Phosphoribosyl-N-formylglycinamide. 10-Formyltetrahydrofolate + 5'-Phosphoribosylglycinamide <=> Tetrahydrofolate + 5'-Phosphoribosyl-N-formylglycinamide (R04325, EC 2.1.2.2). Catalysed by phosphoribosylglycinamide formyltransferase 1: purN (LC048_21380).
5'-Phosphoribosyl-N-formylglycinamide <=> 2-(Formamido)-N1-(5'-phosphoribosyl)acetamidine. ATP + 5'-Phosphoribosyl-N-formylglycinamide + L-Glutamine + H2O <=> ADP + Orthophosphate + 2-(Formamido)-N1-(5'-phosphoribosyl)acetamidine + L-Glutamate (R04463, EC 6.3.5.3). Catalysed by phosphoribosylformylglycinamidine synthase subunit PurS: purS (LC048_21405); phosphoribosylformylglycinamidine synthase subunit PurQ / glutaminase: purQ; phosphoribosylformylglycinamidine synthase subunit PurL: purL (LC048_21395).
2-(Formamido)-N1-(5'-phosphoribosyl)acetamidine <=> Aminoimidazole ribotide. ATP + 2-(Formamido)-N1-(5'-phosphoribosyl)acetamidine <=> ADP + Orthophosphate + Aminoimidazole ribotide (R04208, EC 6.3.3.1). Catalysed by phosphoribosylformylglycinamidine cyclo-ligase: purM (LC048_21385).
5-Carboxyamino-1-(5-phospho-D-ribosyl)imidazole <=> 1-(5-Phospho-D-ribosyl)-5-amino-4-imidazolecarboxylate (R07405, EC 5.4.99.18). Catalysed by 5-(carboxyamino)imidazole ribonucleotide mutase: purE (LC048_21425).
1-(5-Phospho-D-ribosyl)-5-amino-4-imidazolecarboxylate <=> 1-(5'-Phosphoribosyl)-5-amino-4-(N-succinocarboxamide)-imidazole. ATP + 1-(5-Phospho-D-ribosyl)-5-amino-4-imidazolecarboxylate + L-Aspartate <=> ADP + Orthophosphate + 1-(5'-Phosphoribosyl)-5-amino-4-(N-succinocarboxamide)-imidazole (R04591, EC 6.3.2.6). Catalysed by phosphoribosylaminoimidazole-succinocarboxamide synthase: LC048_21410.
1-(5'-Phosphoribosyl)-5-amino-4-(N-succinocarboxamide)-imidazole <=> 1-(5'-Phosphoribosyl)-5-amino-4-imidazolecarboxamide. 1-(5'-Phosphoribosyl)-5-amino-4-(N-succinocarboxamide)-imidazole <=> Fumarate + 1-(5'-Phosphoribosyl)-5-amino-4-imidazolecarboxamide (R04559, EC 4.3.2.2). Catalysed by adenylosuccinate lyase: purB (LC048_21415).
1-(5'-Phosphoribosyl)-5-amino-4-imidazolecarboxamide <=> 1-(5'-Phosphoribosyl)-5-formamido-4-imidazolecarboxamide. 10-Formyltetrahydrofolate + 1-(5'-Phosphoribosyl)-5-amino-4-imidazolecarboxamide <=> Tetrahydrofolate + 1-(5'-Phosphoribosyl)-5-formamido-4-imidazolecarboxamide (R04560, EC 2.1.2.3). Catalysed by phosphoribosylaminoimidazolecarboxamide formyltransferase / IMP cyclohydrolase: purH.
(2S,3S)-3-Hydroxy-2-methylbutanoyl-CoA <=> 2-Methylbut-2-enoyl-CoA. (2S,3S)-3-Hydroxy-2-methylbutanoyl-CoA <=> 2-Methylbut-2-enoyl-CoA + H2O (R04204, EC 4.2.1.17). Catalysed by enoyl-CoA hydratase: LC048_12290.
N6-Acetyl-LL-2,6-diaminoheptanedioate <=> N-Acetyl-L-2-amino-6-oxopimelate. N6-Acetyl-LL-2,6-diaminoheptanedioate + 2-Oxoglutarate <=> N-Acetyl-L-2-amino-6-oxopimelate + L-Glutamate (R04467, EC 2.6.1.-). Catalysed by aminotransferase: LC048_14225.
2-Octaprenyl-6-methoxy-1,4-benzoquinone <=> 2-Octaprenyl-3-methyl-6-methoxy-1,4-benzoquinone. 2-Octaprenyl-6-methoxy-1,4-benzoquinone + S-Adenosyl-L-methionine <=> 2-Octaprenyl-3-methyl-6-methoxy-1,4-benzoquinone + S-Adenosyl-L-homocysteine (R04990). Catalysed by demethylmenaquinone methyltransferase / 2-methoxy-6-polyprenyl-1,4-benzoquinol methylase: LC048_06485.
UDP-glucose <=> D-Glucose 1-phosphate. UTP + D-Glucose 1-phosphate <=> Diphosphate + UDP-glucose (R00289, EC 2.7.7.9). Catalysed by UTP--glucose-1-phosphate uridylyltransferase: galU (LC048_24465).
D-Fructose <=> D-Fructose 6-phosphate. ATP + D-Fructose <=> ADP + D-Fructose 6-phosphate (R00760, EC 2.7.1.4). Catalysed by fructokinase: LC048_20015, LC048_20175.
Sucrose <=> D-Fructose. Sucrose + H2O <=> D-Fructose + D-Glucose (R00801, EC 3.2.1.20, 3.2.1.26). Catalysed by alpha-glucosidase: LC048_01210, LC048_02740, LC048_23550; beta-fructofuranosidase: LC048_20020, LC048_20025.
(S)-3-Methyl-2-oxopentanoic acid + Enzyme N6-(lipoyl)lysine <=> [Dihydrolipoyllysine-residue (2-methylpropanoyl)transferase] S-(2-methylbutanoyl)dihydrolipoyllysine + CO2 (R04225, EC 1.2.4.4). Catalysed by 2-oxoisovalerate dehydrogenase E1 component subunit alpha: LC048_05730; 2-oxoisovalerate dehydrogenase E1 component subunit beta: LC048_05735, LC048_12205.
Prephytoene diphosphate <=> all-trans-Phytoene + Diphosphate (R07270, EC 2.5.1.32). Catalysed by 15-cis-phytoene synthase: LC048_10910.
Enzyme N6-(dihydrolipoyl)lysine + NAD+ <=> Enzyme N6-(lipoyl)lysine + NADH + H+ (R07618, EC 1.8.1.4). Catalysed by dihydrolipoyl dehydrogenase: lpdA.

## Other genes on the map
ppdK (LC048_08335): pyruvate, phosphate dikinase [K01006; EC 2.7.9.1]
plsX (LC048_13085): phosphate acyltransferase PlsX [K03621; EC 2.3.1.274]

The pathway described above: Biosynthesis of secondary metabolites - Mesobacillus subterraneus
KEGG pathway msut01110

## Modules complete in this genome
Lysine biosynthesis, DAP aminotransferase pathway, aspartate => lysine (M00527)
Cysteine biosynthesis, serine => cysteine (M00021)
Shikimate pathway, phosphoenolpyruvate + erythrose-4P => chorismate (M00022)
Riboflavin biosynthesis, plants and bacteria, GTP => riboflavin/FMN/FAD (M00125)
C10-C20 isoprenoid biosynthesis, bacteria (M00364)
Pantothenate biosynthesis, valine/L-aspartate => pantothenate (M00119)
Lycopene biosynthesis, geranylgeranyl-PP => lycopene (M00097)
Siroheme biosynthesis, glutamyl-tRNA => siroheme (M00846)

## Related pathways
Glycolysis / Gluconeogenesis; Citrate cycle (TCA cycle); Pentose phosphate pathway; Ascorbate and aldarate metabolism; Ubiquinone and other terpenoid-quinone biosynthesis; Arginine biosynthesis; Purine metabolism; Alanine, aspartate and glutamate metabolism; Glycine, serine and threonine metabolism; Monobactam biosynthesis; Cysteine and methionine metabolism; Valine, leucine and isoleucine degradation; Valine, leucine and isoleucine biosynthesis; Lysine biosynthesis; Carbapenem biosynthesis; Histidine metabolism; Tryptophan metabolism; Phenylalanine, tyrosine and tryptophan biosynthesis; Novobiocin biosynthesis; Cyanoamino acid metabolism; Starch and sucrose metabolism; Streptomycin biosynthesis; Polyketide sugar unit biosynthesis; Acarbose and validamycin biosynthesis; Glycerophospholipid metabolism; alpha-Linolenic acid metabolism; Glyoxylate and dicarboxylate metabolism; Butanoate metabolism; Riboflavin metabolism; Pantothenate and CoA biosynthesis; Porphyrin metabolism; Terpenoid backbone biosynthesis; Carotenoid biosynthesis; Biosynthesis of various plant secondary metabolites
